One subsystem of universe_draft (cdanielmachado/carveme), a genome-scale metabolic model of an organism or community that the file does not name: 402 reactions (part 2 of 2).
The model file names no subsystems; reactions are grouped by the subsystem or pathway that their identifiers have in BiGG, VMH, KEGG or MetaCyc, so a group may be only a fragment of its pathway.

199. Na+/glutamate symport
   L-Glutamate [extracellular space] + Sodium [extracellular space] <=> L-Glutamate [cytosol] + Sodium [cytosol]

200. Glucan transport via ATP transporter
   ATP [cytosol] + H2O [cytosol] + Beta-1,3/1,4-glucan (Barley, n=6, Glc beta1->3,4 Glc) [extracellular space] <=> ADP [cytosol] + H+ [cytosol] + Phosphate [cytosol] + Beta-1,3/1,4-glucan (Barley, n=6, Glc beta1->3,4 Glc) [cytosol]

201. Glucan transport via ATP transporter
   ATP [cytosol] + H2O [cytosol] + Beta-1,3/1,4-glucan (Barley, n=4, Glc beta1->3,4 Glc) [extracellular space] <=> ADP [cytosol] + H+ [cytosol] + Phosphate [cytosol] + Beta-1,3/1,4-glucan (Barley, n=4, Glc beta1->3,4 Glc) [cytosol]

202. Glyoxylate transport in via proton symport
   H+ [extracellular space] + Glyoxylate [extracellular space] <=> Glyoxylate [cytosol] + H+ [cytosol]

203. Glycerol 3 phosphate transport in via proton symport
   Glycerol 3-phosphate [extracellular space] + H+ [extracellular space] <=> Glycerol 3-phosphate [cytosol] + H+ [cytosol]

204. Sn-Glycerol 3-phosphate transport via ABC system, EC 3.6.3.20
   ATP [cytosol] + H2O [cytosol] + Glycerol 3-phosphate [extracellular space] <=> ADP [cytosol] + Glycerol 3-phosphate [cytosol] + H+ [cytosol] + Phosphate [cytosol]

205. Glycerol-3-phosphate : phosphate antiporter
   Phosphate [cytosol] + Glycerol 3-phosphate [extracellular space] <=> Glycerol 3-phosphate [cytosol] + Phosphate [extracellular space]

206. Glycerol-3-phopshate transport, cytoplasm
   Glycerol 3-phosphate [mitochondria] <=> Glycerol 3-phosphate [cytosol]

207. Glycine transport via ABC system
   ATP [cytosol] + H2O [cytosol] + Glycine [periplasm] <=> ADP [cytosol] + Glycine [cytosol] + H+ [cytosol] + Phosphate [cytosol]

208. Glycine betaine transport via ABC system
   ATP [cytosol] + H2O [cytosol] + Glycine betaine [extracellular space] <=> ADP [cytosol] + Glycine betaine [cytosol] + H+ [cytosol] + Phosphate [cytosol]

209. Glycine betaine transport via proton symport, reversible
   Glycine betaine [extracellular space] + H+ [extracellular space] <=> Glycine betaine [cytosol] + H+ [cytosol]

210. Glycogen transport in
   Glycogen [extracellular space] <=> Glycogen [cytosol]

211. Glycerol transport via uniport (facilitated diffusion)
   Glycerol [extracellular space] <=> Glycerol [cytosol]

212. GMP transport inout via proton symport
   GMP [extracellular space] + H+ [extracellular space] <=> GMP [cytosol] + H+ [cytosol]

213. Gthox export
   Oxidized glutathione [cytosol] <=> Oxidized glutathione [extracellular space]

214. L-gulonate transport
   L-gulonate [extracellular space] <=> L-gulonate [periplasm]

215. H2CO3TP
   Carbonic acid [extracellular space] <=> Carbonic acid [cytosol]

216. Water transport via diffusion, nucleus
   H2O [cytosol] <=> H2O [nucleus]

217. H2s transport (diffusion)
   Hydrogen sulfide [cytosol] <=> Hydrogen sulfide [extracellular space]

218. Hydrogen transport
   H2 [cytosol] <=> H2 [extracellular space]

219. Bicarbonate transport via ABC
   ATP [cytosol] + H2O [cytosol] + Bicarbonate [extracellular space] <=> ADP [cytosol] + H+ [cytosol] + Bicarbonate [cytosol] + Phosphate [cytosol]

220. Active co2 transporter facilitator (tilacoide)
   3 H+ [cytosol] + H2O [cytosol] + NADPH [cytosol] + CO2 [periplasm] + Plastoquinone [thylakoid] <=> Bicarbonate [cytosol] + NADP+ [cytosol] + 3 H+ [thylakoid] + Plastoquinol [thylakoid]

221. Active co2 transporter facilitator (periplasm)
   3 H+ [cytosol] + H2O [cytosol] + NADPH [cytosol] + CO2 [periplasm] + Plastoquinone [periplasm] <=> Bicarbonate [cytosol] + NADP+ [cytosol] + 3 H+ [periplasm] + Plastoquinol [periplasm]

222. Hexadecanoate transport via proton symport
   H+ [extracellular space] + Hexadecanoate (n-C16:0) [extracellular space] <=> H+ [cytosol] + Hexadecanoate (n-C16:0) [cytosol]

223. Hexadecanoate transport via proton symport
   H+ [periplasm] + Hexadecanoate (n-C16:0) [periplasm] <=> H+ [cytosol] + Hexadecanoate (n-C16:0) [cytosol]

224. Heme transport via ABC system, EC 3.6.3.41
   ATP [cytosol] + H2O [cytosol] + Protoheme [extracellular space] <=> ADP [cytosol] + H+ [cytosol] + Protoheme [cytosol] + Phosphate [cytosol]

225. Protoheme transport (mitochondria)
   Protoheme [cytosol] <=> Protoheme [mitochondria]

226. Hexanesulfonate transport via ABC system
   ATP [cytosol] + H2O [cytosol] + Hexanesulfonate [extracellular space] <=> ADP [cytosol] + H+ [cytosol] + Phosphate [cytosol] + Hexanesulfonate [cytosol]

227. Mercury transport
   Hg2+ [extracellular space] <=> Hg2+ [cytosol]

228. L-histidine transport via ABC system, EC 3.6.3.21
   ATP [cytosol] + H2O [cytosol] + L-Histidine [extracellular space] <=> ADP [cytosol] + H+ [cytosol] + L-Histidine [cytosol] + Phosphate [cytosol]

229. Transport of L-Histidine by hPT3 or hPT4 peptide transporters.
   H+ [lysosome] + L-Histidine [lysosome] <=> H+ [cytosol] + L-Histidine [cytosol]

230. L histidine reversible transport via proton symport
   H+ [extracellular space] + L-Histidine [extracellular space] <=> H+ [cytosol] + L-Histidine [cytosol]

231. Mitochondrial Carrier (MC) TCDB:2.A.29.19.1
   H+ [cytosol] + L-Histidine [cytosol] <=> H+ [mitochondria] + L-Histidine [mitochondria]

232. Ydroxyphenylacetate transport in via proton symporter
   H+ [extracellular space] + 4-Hydroxyphenylacetate [extracellular space] <=> H+ [cytosol] + 4-Hydroxyphenylacetate [cytosol]

233. Hydroquinone transport inout via proton symport
   H+ [extracellular space] + Hydroquinone [extracellular space] <=> H+ [cytosol] + Hydroquinone [cytosol]

234. Proton diffusion
   H+ [cytosol] <=> H+ [extracellular space]

235. Indoleacetaldehyde transport  extracellular
   Indole 3 acetaldehyde [cytosol] <=> Indole 3 acetaldehyde [extracellular space]

236. L-isoleucine transport via ABC system
   ATP [cytosol] + H2O [cytosol] + L-Isoleucine [extracellular space] <=> ADP [cytosol] + H+ [cytosol] + L-Isoleucine [cytosol] + Phosphate [cytosol]

237. L isoleucine reversible transport via proton symport
   H+ [extracellular space] + L-Isoleucine [extracellular space] <=> H+ [cytosol] + L-Isoleucine [cytosol]

238. ILEt5m
   L-Isoleucine [cytosol] <=> L-Isoleucine [mitochondria]

239. IND3ACt2r
   H+ [cytosol] + Indole 3 acetate [cytosol] <=> H+ [extracellular space] + Indole 3 acetate [extracellular space]

240. Myo-inositol transport
   H+ [periplasm] + Myo-Inositol [periplasm] <=> H+ [cytosol] + Myo-Inositol [cytosol]

241. Inositol transport in via ABC transport
   ATP [cytosol] + H2O [cytosol] + Myo-Inositol [extracellular space] <=> ADP [cytosol] + H+ [cytosol] + Myo-Inositol [cytosol] + Phosphate [cytosol]

242. Inositol transport in via proton symport
   H+ [extracellular space] + Myo-Inositol [extracellular space] <=> H+ [cytosol] + Myo-Inositol [cytosol]

243. Inosine transport in via proton symport
   H+ [extracellular space] + Inosine [extracellular space] <=> H+ [cytosol] + Inosine [cytosol]

244. Isethionate transport via ABC system
   ATP [cytosol] + H2O [cytosol] + Isethionate [extracellular space] <=> ADP [cytosol] + H+ [cytosol] + Phosphate [cytosol] + Isethionate [cytosol]

245. Lanthionine transport via ABC system
   ATP [cytosol] + H2O [cytosol] + Lanthionine [extracellular space] <=> ADP [cytosol] + H+ [cytosol] + Phosphate [cytosol] + Lanthionine [cytosol]

246. Lactose transport via ABC system (import)
   ATP [cytosol] + H2O [cytosol] + Lactose [extracellular space] <=> ADP [cytosol] + H+ [cytosol] + Lactose [cytosol] + Phosphate [cytosol]

247. Cysteate transport via ABC system
   ATP [cytosol] + H2O [cytosol] + L-Cysteate [extracellular space] <=> ADP [cytosol] + H+ [cytosol] + Phosphate [cytosol] + L-Cysteate [cytosol]

248. L-leucine transport via ABC system
   ATP [cytosol] + H2O [cytosol] + L-Leucine [extracellular space] <=> ADP [cytosol] + H+ [cytosol] + L-Leucine [cytosol] + Phosphate [cytosol]

249. L leucine reversible transport via proton symport
   H+ [extracellular space] + L-Leucine [extracellular space] <=> H+ [cytosol] + L-Leucine [cytosol]

250. L-leucine transport in via sodium symport
   L-Leucine [periplasm] + Sodium [periplasm] <=> L-Leucine [cytosol] + Sodium [cytosol]

251. Transport of lignocericyl coenzyme A from cytosol to peroxisome.
   ATP [cytosol] + H2O [cytosol] + Lgnccoa c [cytosol] <=> ADP [cytosol] + H+ [cytosol] + Phosphate [cytosol] + Lgnccoa c [peroxisome/glyoxysome]

252. Lipoic acid transport via ABC system
   ATP [cytosol] + H2O [cytosol] + Lipoate [extracellular space] <=> ADP [cytosol] + H+ [cytosol] + Phosphate [cytosol] + Lipoate [cytosol]

253. L LACt3
   L-Lactate [cytosol] + H+ [extracellular space] <=> H+ [cytosol] + L-Lactate [extracellular space]

254. Malate HNa lactate antiporter
   L-Lactate [cytosol] + Sodium [cytosol] + 2 H+ [extracellular space] + L-Malate [extracellular space] <=> 2 H+ [cytosol] + L-Malate [cytosol] + L-Lactate [extracellular space] + Sodium [extracellular space]

255. L malate reversible transport via proton symport
   H+ [extracellular space] + L-Malate [extracellular space] <=> H+ [cytosol] + L-Malate [cytosol]

256. Namalate symporter
   L-Malate [extracellular space] + Sodium [extracellular space] <=> L-Malate [cytosol] + Sodium [cytosol]

257. Malate transport via diffusion (periplasm to cytosol)
   H+ [periplasm] + L-Malate [periplasm] <=> H+ [cytosol] + L-Malate [cytosol]

258. Laminoribiose transport via ABC-transporter
   ATP [cytosol] + H2O [cytosol] + Laminaribiose [extracellular space] <=> ADP [cytosol] + H+ [cytosol] + Phosphate [cytosol] + Laminaribiose [cytosol]

259. L lysine transport out via proton antiport reversible
   L-Lysine [cytosol] + H+ [extracellular space] <=> H+ [cytosol] + L-Lysine [extracellular space]

260. D malate transport in via proton symport
   H+ [extracellular space] + D-Malate [extracellular space] <=> H+ [cytosol] + D-Malate [cytosol]

261. Na+/malate symporter
   L-Malate [extracellular space] + Sodium [extracellular space] <=> L-Malate [periplasm] + Sodium [periplasm]

262. Maltose transport via ABC system, EC 3.6.3.19
   ATP [cytosol] + H2O [cytosol] + Maltose [extracellular space] <=> ADP [cytosol] + H+ [cytosol] + Maltose [cytosol] + Phosphate [cytosol]

263. MALTHPabc
   ATP [cytosol] + H2O [cytosol] + Maltoheptaose [extracellular space] <=> ADP [cytosol] + H+ [cytosol] + Maltoheptaose [cytosol] + Phosphate [cytosol]

264. Maltohexaose transport via ABC system
   ATP [cytosol] + H2O [cytosol] + Maltohexaose [extracellular space] <=> ADP [cytosol] + H+ [cytosol] + Maltohexaose [cytosol] + Phosphate [cytosol]

265. Maltotriose transport via ABC system, EC 3.6.3
   ATP [cytosol] + H2O [cytosol] + Maltotriose [extracellular space] <=> ADP [cytosol] + H+ [cytosol] + Maltotriose [cytosol] + Phosphate [cytosol]

266. MAN1P transport inout via proton symport
   H+ [extracellular space] + D-Mannose 1-phosphate [extracellular space] <=> H+ [cytosol] + D-Mannose 1-phosphate [cytosol]

267. Mannose transport via ABC transporter
   ATP [cytosol] + H2O [cytosol] + D-Mannose [extracellular space] <=> ADP [cytosol] + H+ [cytosol] + D-Mannose [cytosol] + Phosphate [cytosol]

268. Mannobiose transport via ABC transporter
   ATP [cytosol] + H2O [cytosol] + Mannobiose (beta-1,4) [extracellular space] <=> ADP [cytosol] + H+ [cytosol] + Phosphate [cytosol] + Mannobiose (beta-1,4) [cytosol]

269. Mannotriose transport via ABC transporter
   ATP [cytosol] + H2O [cytosol] + Mannotriose (beta-1,4) [extracellular space] <=> ADP [cytosol] + H+ [cytosol] + Phosphate [cytosol] + Mannotriose (beta-1,4) [cytosol]

270. Mannotetraose transport via ABC transporter
   ATP [cytosol] + H2O [cytosol] + Mannotetraose [extracellular space] <=> ADP [cytosol] + H+ [cytosol] + Phosphate [cytosol] + Mannotetraose [cytosol]

271. Melibiose transport via ABC system (import)
   ATP [cytosol] + H2O [cytosol] + Melibiose [extracellular space] <=> ADP [cytosol] + H+ [cytosol] + Melibiose [cytosol] + Phosphate [cytosol]

272. D-methionine transport via ABC system
   ATP [cytosol] + H2O [cytosol] + D-Methionine [extracellular space] <=> ADP [cytosol] + H+ [cytosol] + D-Methionine [cytosol] + Phosphate [cytosol]

273. L methionine S oxide transport via ABC system
   ATP [cytosol] + H2O [cytosol] + L Methionine S oxide [extracellular space] <=> ADP [cytosol] + H+ [cytosol] + Phosphate [cytosol] + L Methionine S oxide [cytosol]

274. L methionine R oxide transport via ABC system
   ATP [cytosol] + H2O [cytosol] + L methionine R oxide [extracellular space] <=> ADP [cytosol] + H+ [cytosol] + Phosphate [cytosol] + L methionine R oxide [cytosol]

275. MMAt
   H+ [extracellular space] + Mma c [extracellular space] <=> H+ [cytosol] + Mma c [cytosol]

276. Molybdate transport via ABC system, EC 3.6.3.29
   ATP [cytosol] + H2O [cytosol] + Molybdate [extracellular space] <=> ADP [cytosol] + H+ [cytosol] + Molybdate [cytosol] + Phosphate [cytosol]

277. MOPS transport via ABC system
   ATP [cytosol] + H2O [cytosol] + MOPS [extracellular space] <=> ADP [cytosol] + H+ [cytosol] + Phosphate [cytosol] + MOPS [cytosol]

278. Methanesulfonate transport via ABC system
   ATP [cytosol] + H2O [cytosol] + Methanesulfonate [extracellular space] <=> ADP [cytosol] + H+ [cytosol] + Methanesulfonate [cytosol] + Phosphate [cytosol]

279. N2tr
   Nitrogen [extracellular space] <=> Nitrogen [cytosol]

280. Release of nicotinate at the basolateral surface
   Nicotinate [cytosol] <=> Nicotinate [extracellular space]

281. NADH: quinone oxidoreductas, NQR-type
   4 H+ [cytosol] + Sodium [cytosol] + NADH [cytosol] + Ubiquinone-8 [cytosol] <=> NAD+ [cytosol] + Ubiquinol-8 [cytosol] + 3 H+ [periplasm] + Sodium [periplasm]

282. NADP transport, glyoxysome
   NADP+ [cytosol] <=> NADP+ [peroxisome/glyoxysome]

283. Sodium proton antiporter (H:NA is 2)
   Sodium [cytosol] + 2 H+ [extracellular space] <=> 2 H+ [cytosol] + Sodium [extracellular space]

284. Release of nicotinamide at the basolateral surface
   Nicotinamide [cytosol] <=> Nicotinamide [extracellular space]

285. Ammonia ireversible transport (periplasm)
   H+ [periplasm] + Ammonium [periplasm] <=> H+ [cytosol] + Ammonium [cytosol]

286. NODe
   Nitric oxide [cytosol] <=> Nitric oxide [extracellular space]

287. O-antigen translocase
   Undecaprenyl diphosphate galactose-rhamnose-mannose-abequose [cytosol] <=> Undecaprenyl diphosphate galactose-rhamnose-mannose-abequose [periplasm]

288. O-antigen translocase
   Undecaprenyl diphosphate galactose-rhamnose-mannose-abequose [periplasm] <=> Undecaprenyl diphosphate galactose-rhamnose-mannose-abequose [extracellular space]

289. O-antigen unit (O5) translocase
   H+ [periplasm] + Undecaprenyl diphosphate galactose-rhamnose-mannose-abequose-acetyl [cytosol] <=> H+ [cytosol] + Undecaprenyl diphosphate galactose-rhamnose-mannose-abequose-acetyl [periplasm]

290. O-antigen unit (O5) translocase
   Undecaprenyl diphosphate galactose-rhamnose-mannose-abequose-acetyl [periplasm] <=> Undecaprenyl diphosphate galactose-rhamnose-mannose-abequose-acetyl [extracellular space]

291. Octadecanoate transport via proton symport
   H+ [extracellular space] + Octadecanoate (n-C18:0) [extracellular space] <=> H+ [cytosol] + Octadecanoate (n-C18:0) [cytosol]

292. Octadecanoate transport via proton symport
   H+ [periplasm] + Octadecanoate (n-C18:0) [periplasm] <=> H+ [cytosol] + Octadecanoate (n-C18:0) [cytosol]

293. Octadecenoate transport via proton symport
   H+ [periplasm] + Octadecenoate (n-C18:1) [periplasm] <=> H+ [cytosol] + Octadecenoate (n-C18:1) [cytosol]

294. Uptake of vaccenic acid by cells
   ATP [cytosol] + CoA [cytosol] + Vacc c [extracellular space] <=> AMP [cytosol] + Diphosphate [cytosol] + Vacccoa c [cytosol]

295. Ornithine transport in via proton symport
   H+ [extracellular space] + L Ornithine [extracellular space] <=> H+ [cytosol] + L Ornithine [cytosol]

296. Oxalate transport in via proton symport
   H+ [extracellular space] + Oxalate [extracellular space] <=> H+ [cytosol] + Oxalate [cytosol]

297. PACt2r
   H+ [extracellular space] + Phenylacetic acid [extracellular space] <=> H+ [cytosol] + Phenylacetic acid [cytosol]

298. Palatinose transport in via proton symport
   H+ [extracellular space] + Palatinose [extracellular space] <=> H+ [cytosol] + Palatinose [cytosol]

299. PCHOLHSTDe
   Phosphatidylcholine [cytosol] <=> Phosphatidylcholine [extracellular space]

300. Pdima translocase
   Phthiocerol dimycocerosate A (Mtb) [cytosol] <=> Phthiocerol dimycocerosate A (Mtb) [extracellular space]

301. Phosphoenolpyruvate transport in via proton symport
   H+ [extracellular space] + Phosphoenolpyruvate [extracellular space] <=> H+ [cytosol] + Phosphoenolpyruvate [cytosol]

302. PHDCAt
   Phenol palmitic acid [extracellular space] <=> Phenol palmitic acid [cytosol]

303. L phenylalanine reversible transport via proton symport
   H+ [extracellular space] + L-Phenylalanine [extracellular space] <=> H+ [cytosol] + L-Phenylalanine [cytosol]

304. Transport reaction
   H+ [cytosol] + L-Phenylalanine [cytosol] <=> H+ [mitochondria] + L-Phenylalanine [mitochondria]

305. Photon transport ext
   Photon [extracellular space] <=> Photon [periplasm]

306. Photon transport pp
   Photon [periplasm] <=> Photon [cytosol]

307. Phosphate transport via ABC system, EC 3.6.3.27
   ATP [cytosol] + H2O [cytosol] + Phosphate [extracellular space] <=> ADP [cytosol] + H+ [cytosol] + 2 Phosphate [cytosol]

308. PIMEtr
   Pimelate [extracellular space] <=> Pimelate [cytosol]

309. Phosphate transport in/out via three Na+ symporter
   3 Sodium [extracellular space] + Phosphate [extracellular space] <=> 3 Sodium [cytosol] + Phosphate [cytosol]

310. Phosphate transport, nuclear
   Phosphate [cytosol] <=> Phosphate [nucleus]

311. Transport of palmitoyl coA into the enterocytes
   Palmitoyl-CoA (n-C16:0CoA) [cytosol] <=> Palmitoyl-CoA (n-C16:0CoA) [endoplasmic reticulum]

312. PPA 1, EC 3.6.1.1
   H2O [cytosol] + Diphosphate [cytosol] <=> 2 Phosphate [cytosol] + H+ [extracellular space]

313. Inorganic diphosphatase (sodium translocation)
   H2O [cytosol] + Sodium [cytosol] + Diphosphate [cytosol] <=> H+ [cytosol] + 2 Phosphate [cytosol] + Sodium [extracellular space]

314. Propionate transport inout via proton symport
   H+ [extracellular space] + Propionate (n-C3:0) [extracellular space] <=> H+ [cytosol] + Propionate (n-C3:0) [cytosol]

315. Ppdima translocase
   Phenol phthiocerol dimycocerosate (Mtb) [cytosol] <=> Phenol phthiocerol dimycocerosate (Mtb) [extracellular space]

316. Diphosphate transport in via ABC system
   ATP [cytosol] + H2O [cytosol] + Diphosphate [extracellular space] <=> ADP [cytosol] + H+ [cytosol] + Phosphate [cytosol] + Diphosphate [cytosol]

317. L-proline transport via ABC system
   ATP [cytosol] + H2O [cytosol] + L-Proline [extracellular space] <=> ADP [cytosol] + H+ [cytosol] + Phosphate [cytosol] + L-Proline [cytosol]

318. Proline betaine transport in via ABC system, EC 3.6.3.32
   ATP [cytosol] + H2O [cytosol] + Proline betaine [extracellular space] <=> ADP [cytosol] + H+ [cytosol] + Phosphate [cytosol] + Proline betaine [cytosol]

319. D O Phosphoserine transport inout via proton symport
   H+ [extracellular space] + D-O-Phosphoserine [extracellular space] <=> H+ [cytosol] + D-O-Phosphoserine [cytosol]

320. O Phospho L serine transport in via proton symport
   H+ [extracellular space] + O-Phospho-L-serine [extracellular space] <=> H+ [cytosol] + O-Phospho-L-serine [cytosol]

321. Putrescine transport via ABC system, EC 3.6.3.31
   ATP [cytosol] + H2O [cytosol] + Putrescine [extracellular space] <=> ADP [cytosol] + H+ [cytosol] + Phosphate [cytosol] + Putrescine [cytosol]

322. Agmatine/putrescine antiporter (periplasm)
   Putrescine [cytosol] + Agmatine [periplasm] <=> Agmatine [cytosol] + Putrescine [periplasm]

323. Puterscine transport (faciliated)
   Putrescine [extracellular space] <=> Putrescine [cytosol]

324. Puromycin efflux  via ABC system
   ATP [cytosol] + H2O [cytosol] + Puromycin [cytosol] <=> ADP [cytosol] + H+ [cytosol] + Phosphate [cytosol] + Puromycin [extracellular space]

325. QUINtex
   Quinate [extracellular space] <=> Quinate [periplasm]

326. Postulated transport reaction
   FAD [cytosol] + FADH2 [mitochondria] <=> FADH2 [cytosol] + FAD [mitochondria]

327. Utilized transport
   Reduced glutathione [cytosol] <=> Reduced glutathione [extracellular space]

328. Raffinose transport in via proton symport
   H+ [extracellular space] + Raffinose [extracellular space] <=> H+ [cytosol] + Raffinose [cytosol]

329. Riboflavin transport in via proton symport
   H+ [extracellular space] + Riboflavin [extracellular space] <=> H+ [cytosol] + Riboflavin [cytosol]

330. L-rhamnose transport (ATP-dependent)
   ATP [cytosol] + H2O [cytosol] + L-Rhamnose [extracellular space] <=> ADP [cytosol] + H+ [cytosol] + Phosphate [cytosol] + L-Rhamnose [cytosol]

331. Nicotinamide riboside transport into periplasm
   N Ribosylnicotinamide C11H15N2O5 [extracellular space] <=> N Ribosylnicotinamide C11H15N2O5 [periplasm]

332. Nicotinamide riboside transport
   N Ribosylnicotinamide C11H15N2O5 [periplasm] <=> N Ribosylnicotinamide C11H15N2O5 [cytosol]

333. Ferredoxin:NAD oxidoreductase ( 2 protons traslocation)
   3 H+ [cytosol] + NAD+ [cytosol] + Ferredoxin (reduced form 4:2) [cytosol] <=> NADH [cytosol] + 2 H+ [extracellular space] + Ferredoxin (oxidized form 4:2) [cytosol]

334. Uptake of Rtotal3 by enterocytes
   ATP [cytosol] + CoA [cytosol] + Rtotal3 c [extracellular space] <=> AMP [cytosol] + Diphosphate [cytosol] + Rtotal3coa c [cytosol]

335. Rtotalcoatx
   Rtotalcoa c [cytosol] <=> Rtotalcoa c [peroxisome/glyoxysome]

336. D-sorbitol transport, extracellular
   D-Sorbitol [cytosol] <=> D-Sorbitol [extracellular space]

337. L-serine transport via ABC system (periplasm)
   ATP [cytosol] + H2O [cytosol] + L-Serine [periplasm] <=> ADP [cytosol] + H+ [cytosol] + Phosphate [cytosol] + L-Serine [cytosol]

338. L serine reversible transport via proton symport
   H+ [extracellular space] + L-Serine [extracellular space] <=> H+ [cytosol] + L-Serine [cytosol]

339. SKMt2
   H+ [extracellular space] + Shikimate [extracellular space] <=> H+ [cytosol] + Shikimate [cytosol]

340. SO3t
   H+ [extracellular space] + Sulfite [extracellular space] <=> H+ [cytosol] + Sulfite [cytosol]

341. Sulfate transport in via proton symport
   H+ [extracellular space] + Sulfate [extracellular space] <=> H+ [cytosol] + Sulfate [cytosol]

342. Sulfate transport via ABC system, EC 3.6.3.25
   ATP [cytosol] + H2O [cytosol] + Sulfate [extracellular space] <=> ADP [cytosol] + H+ [cytosol] + Phosphate [cytosol] + Sulfate [cytosol]

343. Spermidine transport via ABC system, EC 3.6.3.31
   ATP [cytosol] + H2O [cytosol] + Spermidine [extracellular space] <=> ADP [cytosol] + H+ [cytosol] + Phosphate [cytosol] + Spermidine [cytosol]

344. Spermidine transport (faciliated)
   Spermidine [extracellular space] <=> Spermidine [cytosol]

345. Spermidine transport in via proton symport
   H+ [periplasm] + Spermidine [periplasm] <=> H+ [cytosol] + Spermidine [cytosol]

346. Sulfur diffusion
   Sulfur [extracellular space] <=> Sulfur [cytosol]

347. Sucrose ABC transporter (periplasm)
   ATP [cytosol] + H2O [cytosol] + Sucrose [periplasm] <=> ADP [cytosol] + H+ [cytosol] + Phosphate [cytosol] + Sucrose [cytosol]

348. Sulfoacetate transport via ABC system
   ATP [cytosol] + H2O [cytosol] + Sulfoacetate [extracellular space] <=> ADP [cytosol] + H+ [cytosol] + Phosphate [cytosol] + Sulfoacetate [cytosol]

349. Taurine transport via ABC system, EC 3.6.3.36
   ATP [cytosol] + H2O [cytosol] + Taurine [extracellular space] <=> ADP [cytosol] + H+ [cytosol] + Phosphate [cytosol] + Taurine [cytosol]

350. Tricarballylate transport into periplasm
   Tricarballylate [extracellular space] <=> Tricarballylate [periplasm]

351. Tricarballylate transport in via proton symport
   H+ [periplasm] + Tricarballylate [periplasm] <=> H+ [cytosol] + Tricarballylate [cytosol]

352. Thioglycolate transport via ABC system
   ATP [cytosol] + H2O [cytosol] + Thioglycolate [extracellular space] <=> ADP [cytosol] + H+ [cytosol] + Phosphate [cytosol] + Thioglycolate [cytosol]

353. Thiamine transport via ABC system
   ATP [cytosol] + H2O [cytosol] + Thiamin [extracellular space] <=> ADP [cytosol] + H+ [cytosol] + Phosphate [cytosol] + Thiamin [cytosol]

354. Thymidine transport in via proton symport
   H+ [extracellular space] + Thymidine [extracellular space] <=> H+ [cytosol] + Thymidine [cytosol]

355. Thymine transport inout via proton symport
   H+ [extracellular space] + Thymine [extracellular space] <=> H+ [cytosol] + Thymine [cytosol]

356. L threonine reversible transport via proton symport
   H+ [extracellular space] + L-Threonine [extracellular space] <=> H+ [cytosol] + L-Threonine [cytosol]

357. TMAt2
   H+ [extracellular space] + Trimethylamine [extracellular space] <=> H+ [cytosol] + Trimethylamine [cytosol]

358. TMP transport inout via proton symport
   H+ [extracellular space] + Tmp [extracellular space] <=> H+ [cytosol] + Tmp [cytosol]

359. Trehalose  transport via ABC system
   ATP [cytosol] + H2O [cytosol] + Trehalose [extracellular space] <=> ADP [cytosol] + H+ [cytosol] + Phosphate [cytosol] + Trehalose [cytosol]

360. L tryptophan reversible transport via proton symport
   H+ [extracellular space] + L-Tryptophan [extracellular space] <=> H+ [cytosol] + L-Tryptophan [cytosol]

361. Thiosulfate transport via ABC system, EC 3.6.3.25
   ATP [cytosol] + H2O [cytosol] + Thiosulfate [extracellular space] <=> ADP [cytosol] + H+ [cytosol] + Phosphate [cytosol] + Thiosulfate [cytosol]

362. Tetradecanoate transport via proton symport
   H+ [extracellular space] + Tetradecanoate (n-C14:0) [extracellular space] <=> H+ [cytosol] + Tetradecanoate (n-C14:0) [cytosol]

363. Tetradecanoate transport via proton symport
   H+ [periplasm] + Tetradecanoate (n-C14:0) [periplasm] <=> H+ [cytosol] + Tetradecanoate (n-C14:0) [cytosol]

364. Trithionate transport
   Trithionate [extracellular space] <=> Trithionate [periplasm]

365. L tyrosine reversible transport via proton symport
   H+ [extracellular space] + L-Tyrosine [extracellular space] <=> H+ [cytosol] + L-Tyrosine [cytosol]

366. UMP transport in via proton symport
   H+ [extracellular space] + UMP [extracellular space] <=> H+ [cytosol] + UMP [cytosol]

367. UNK CBL1DEGt
   Unknown degradation product of cbl1 for adocbl-HBI synthesis [extracellular space] <=> Unknown degradation product of cbl1 for adocbl-HBI synthesis [cytosol]

368. UNK RBFDEGt
   Unknown riboflavin degradation product [extracellular space] <=> Unknown riboflavin degradation product [cytosol]

369. Uracil transport in via proton symport
   H+ [extracellular space] + Uracil [extracellular space] <=> H+ [cytosol] + Uracil [cytosol]

370. Urate permease
   H+ [extracellular space] + Urate [extracellular space] <=> H+ [cytosol] + Urate [cytosol]

371. L-valine transport via ABC system
   ATP [cytosol] + H2O [cytosol] + L-Valine [extracellular space] <=> ADP [cytosol] + H+ [cytosol] + Phosphate [cytosol] + L-Valine [cytosol]

372. L valine reversible transport via proton symport
   H+ [extracellular space] + L-Valine [extracellular space] <=> H+ [cytosol] + L-Valine [cytosol]

373. Xanthine transport in via proton symport
   H+ [extracellular space] + Xanthine [extracellular space] <=> H+ [cytosol] + Xanthine [cytosol]

374. Xylotriose ABC transport
   ATP [cytosol] + H2O [cytosol] + Xylotriose [extracellular space] <=> ADP [cytosol] + H+ [cytosol] + Phosphate [cytosol] + Xylotriose [cytosol]

375. D-xylose transport via ABC system
   ATP [cytosol] + H2O [cytosol] + D-Xylose [extracellular space] <=> ADP [cytosol] + H+ [cytosol] + Phosphate [cytosol] + D-Xylose [cytosol]

376. D-xylose transport in via proton symport
   H+ [extracellular space] + D-Xylose [extracellular space] <=> H+ [cytosol] + D-Xylose [cytosol]

377. Oligo-xylan ABC transport
   ATP [cytosol] + H2O [cytosol] + Xylan (4 backbone units, 1 glcur side chain) [extracellular space] <=> ADP [cytosol] + H+ [cytosol] + Phosphate [cytosol] + Xylan (4 backbone units, 1 glcur side chain) [cytosol]

378. Xylobiose ABC transport
   ATP [cytosol] + H2O [cytosol] + Xylobiose [extracellular space] <=> ADP [cytosol] + H+ [cytosol] + Phosphate [cytosol] + Xylobiose [cytosol]

379. Acetoin transport via ABC system
   ATP [cytosol] + H2O [cytosol] + R Acetoin [extracellular space] <=> ADP [cytosol] + H+ [cytosol] + Phosphate [cytosol] + R Acetoin [cytosol]

380. Acetoin efflux  via ABC system
   ATP [cytosol] + H2O [cytosol] + R Acetoin [cytosol] <=> ADP [cytosol] + H+ [cytosol] + Phosphate [cytosol] + R Acetoin [extracellular space]

381. ACTNt2r
   H+ [extracellular space] + R Acetoin [extracellular space] <=> H+ [cytosol] + R Acetoin [cytosol]

382. Diffusion of S-Adenosyl-L-homocysteine
   S-Adenosyl-L-homocysteine [mitochondria] <=> S-Adenosyl-L-homocysteine [cytosol]

383. S-Adenosyl-L-methionine reversible transport, mitochondrial
   S-Adenosyl-L-homocysteine [cytosol] + S-Adenosyl-L-methionine [mitochondria] <=> S-Adenosyl-L-methionine [cytosol] + S-Adenosyl-L-homocysteine [mitochondria]

384. Butanediol transport inout via proton symport
   H+ [extracellular space] + R R 2 3 Butanediol [extracellular space] <=> H+ [cytosol] + R R 2 3 Butanediol [cytosol]

385. R R  butanediol transport
   R R 2 3 Butanediol [cytosol] <=> R R 2 3 Butanediol [extracellular space]

386. Copper (Cu+2) ABC transporter (periplasm), EC 3.6.3.4
   ATP [cytosol] + Cu2+ [cytosol] + H2O [cytosol] <=> ADP [cytosol] + H+ [cytosol] + Phosphate [cytosol] + Cu2+ [thylakoid]

387. Copper transport via ABC system, EC 3.6.3.4
   ATP [cytosol] + H2O [cytosol] + Cu2+ [extracellular space] <=> ADP [cytosol] + Cu2+ [cytosol] + H+ [cytosol] + Phosphate [cytosol]

388. Copper export via ATPase, EC 3.6.3.4
   ATP [cytosol] + Cu2+ [cytosol] + H2O [cytosol] <=> ADP [cytosol] + H+ [cytosol] + Phosphate [cytosol] + Cu2+ [extracellular space]

389. Formate transport in via proton symport
   Formate [extracellular space] + H+ [extracellular space] <=> Formate [cytosol] + H+ [cytosol]

390. Formate transport out via proton antiport
   Formate [cytosol] + H+ [extracellular space] <=> H+ [cytosol] + Formate [extracellular space]

391. Formate transport via diffusion
   Formate [cytosol] <=> Formate [extracellular space]

392. Formate transport out via proton symport
   Formate [cytosol] + H+ [cytosol] <=> Formate [extracellular space] + H+ [extracellular space]

393. L-methionine transport via ABC system
   ATP [cytosol] + H2O [cytosol] + L-Methionine [extracellular space] <=> ADP [cytosol] + H+ [cytosol] + L-Methionine [cytosol] + Phosphate [cytosol]

394. L methionine transport out via proton antiport
   L-Methionine [cytosol] + H+ [extracellular space] <=> H+ [cytosol] + L-Methionine [extracellular space]

395. Nitrite transport, extracellular
   Nitrite [extracellular space] <=> Nitrite [cytosol]

396. Nitrite transport in via proton symport, reversible
   H+ [extracellular space] + Nitrite [extracellular space] <=> H+ [cytosol] + Nitrite [cytosol]

397. Nitrite transport out via proton antiport
   Nitrite [cytosol] + H+ [extracellular space] <=> H+ [cytosol] + Nitrite [extracellular space]

398. Nitrate transport in via nitrite antiport
   Nitrite [cytosol] + Nitrate [extracellular space] <=> Nitrate [cytosol] + Nitrite [extracellular space]

399. Nitrate transport in via proton symport
   H+ [extracellular space] + Nitrate [extracellular space] <=> H+ [cytosol] + Nitrate [cytosol]

400. Nitrate transport in via proton symport
   Nitrate [cytosol] + H+ [extracellular space] <=> H+ [cytosol] + Nitrate [extracellular space]

401. D-ribose transport via ABC system, EC 3.6.3.17
   ATP [cytosol] + H2O [cytosol] + D-Ribose [extracellular space] <=> ADP [cytosol] + H+ [cytosol] + Phosphate [cytosol] + D-Ribose [cytosol]

402. D ribose transport out via ABC system
   ATP [cytosol] + H2O [cytosol] + D-Ribose [cytosol] <=> ADP [cytosol] + H+ [cytosol] + Phosphate [cytosol] + D-Ribose [extracellular space]

Subsystem: Transport